One subsystem of Model Exported from COBRA Toolbox (emilpaulitz/PCM), a genome-scale metabolic model of an organism or community that the file does not name: 7 reactions and 7 genes.

- 10-Formyltetrahydrofolate + 5-amino-1-(5-phospho-D-ribosyl)imidazole-4-carboxamide → 5,6,7,8-Tetrahydrofolate + 5-Formamidoimidazole-4-carboxamide ribotide in the chloroplast. AICAR transformylase (EC 2.1.2.3), no gene assigned.
- Adenosine 5-triphosphate + Glycine + 5-phospho-beta-D-ribosylaminium → Adenosine 5-diphosphate + Orthophosphate + H+, proton + 5-phosphoribosylglycineamide in the chloroplast. PRAM_GAR lygase (EC 6.3.4.13), encoded by LOC120091033 or lcl_NC_052359.1_prot_XP_038904752.1_789 or lcl_NC_052359.1_prot_XP_038904753.1_790.
- 10-Formyltetrahydrofolate + 5-phosphoribosylglycineamide → H+, proton + 5,6,7,8-Tetrahydrofolate + 5-phosphoribosyl-formylglycinamide in the chloroplast. MTHF_nfgar formyltransferase (EC 2.1.2.2), encoded by LOC120084569.
- H2O, water + Adenosine 5-triphosphate + Glutamine + 5-phosphoribosyl-formylglycinamide → Adenosine 5-diphosphate + Orthophosphate + Glutamate + H+, proton + 5-phosphoribosyl-N-formyl glycineamidine in the chloroplast. FGAM_L-glutamate amido-ligase (EC 6.3.5.3), no gene assigned.
- Adenosine 5-triphosphate + 5-phosphoribosyl-N-formyl glycineamidine → Adenosine 5-diphosphate + Orthophosphate + H+, proton + 5-Aminoimidazole ribonucleotide in the chloroplast. 2-Formamido-5-phospo-ribosyl acetamide cyclo-ligase (EC 6.3.3.1), encoded by LOC120092468 or lcl_NC_052360.1_prot_XP_038906488.1_94.
- CO2, carbon dioxide + 5-Aminoimidazole ribonucleotide → H+, proton + 5-amino-1-(5-phosphonato-D-ribosyl)imidazolium-4-carboxylate in the chloroplast. PIMCAR carboxy-lyase (EC 4.1.1.21), encoded by LOC120076308.
- Adenosine 5-triphosphate + Aspartate + 5-amino-1-(5-phosphonato-D-ribosyl)imidazolium-4-carboxylate → Adenosine 5-diphosphate + Orthophosphate + 2 H+, proton + (2S)-2-[5-amino-1-(5-O-phosphonato-beta-D-ribosyl)imidazole-4-carboxamido]succinate in the chloroplast. SAICAR synthetase (EC 6.3.2.6), no gene assigned.

Subsystem: IMP synthesis